Organism: Drosophila melanogaster
Category: Metabolic

Description
A triglyceride (TG, triacylglycerol, TAG, or triacylglyceride) is an ester derived from glycerol and three fatty acids. Triglycerides are the main constituents of body fat in humans and other animals, as well as vegetable fat (Wikipedia). De novo biosynthesis of triglycerides is also known as the phosphatidic acid pathway. All membrane-localized enzymes are coloured dark green in the image. First, dihydroxyacetone phosphate (or glycerone phosphate) from glycolysis is used by the cytoplasmic enzyme glycerol-3-phosphate dehydrogenase [NAD(+)] to synthesize sn-glycerol 3-phosphate. Second, the mitochondrial outer membrane enzyme glycerol-3-phosphate acyltransferase esterifies an acyl-group to the sn-1 position of sn-glycerol 3-phosphate to form 1-acyl-sn-glycerol 3-phosphate (lysophosphatidic acid or LPA). The next three steps are localized to the endoplasmic reticulum membrane. The enzyme 1-acyl-sn-glycerol-3-phosphate acyltransferase converts LPA into phosphatidic acid (1,2-diacyl-sn-glycerol 3-phosphate) by esterifying an acyl-group to the sn-2 position of the glycerol backbone. Next, phosphatidate phosphatase catalyzes the conversion of phosphatidic acid into diacylglycerol. Last, the enzyme diacylglycerol O-acyltransferase synthesizes triacylglycerol from diacylglycerol and a fatty acyl-CoA.

Proteins
Putative phosphatidate phosphatase (wun, Q9V576); BcDNA.GH07066 (mino, Q9Y137); O-acyltransferase (CG8112, Q8MYW9); 1-acyl-sn-glycerol-3-phosphate acyltransferase (Agpat1, Q9VYJ4); Glycerol-3-phosphate dehydrogenase [NAD(+)], cytoplasmic (Gpdh, Q9VML0)

Metabolites
Arachidonyl-CoA; Coenzyme A; DG(14:0/14:0/0:0); Dihydroxyacetone phosphate; Glycerol 3-phosphate; Hydrogen Ion; LPA(14:0/0:0); NAD; NADH; PA(14:0/14:0); Phosphate; TG(14:0/14:0/20:4(5Z,8Z,11Z,14Z)); Tetradecanoyl-CoA; Water

Reactions and transport
1. NADH + Dihydroxyacetone phosphate + Hydrogen Ion => NAD + Glycerol 3-phosphate; catalysed by Glycerol-3-phosphate dehydrogenase [NAD(+)], cytoplasmic (Gpdh)
2. Tetradecanoyl-CoA + Glycerol 3-phosphate => Coenzyme A + LPA(14:0/0:0); catalysed by BcDNA.GH07066 (mino)
3. Transport: LPA(14:0/0:0) [Mitochondrial Outer Membrane] => LPA(14:0/0:0) [Endoplasmic Reticulum Membrane]
4. LPA(14:0/0:0) + Tetradecanoyl-CoA => Coenzyme A + PA(14:0/14:0); catalysed by 1-acyl-sn-glycerol-3-phosphate acyltransferase (Agpat1)
5. PA(14:0/14:0) + Water => DG(14:0/14:0/0:0) + Phosphate; catalysed by Phosphatidate phosphatase (wun)
6. DG(14:0/14:0/0:0) + Arachidonyl-CoA => Coenzyme A + TG(14:0/14:0/20:4(5Z,8Z,11Z,14Z)); catalysed by O-acyltransferase (CG8112)

Linked pathways
Glycolysis via Dihydroxyacetone phosphate

Pathway: De Novo Triacylglycerol Biosynthesis TG(14:0/14:0/20:4(5Z,8Z,11Z,14Z)) (SMP0095718, PW096741)